Pathway: Galactose metabolism - Helicobacter pylori ELS37
KEGG pathway hpe00052
Organism: Helicobacter pylori ELS37 (Prokaryotes > Bacteria > Campylobacterota > Helicobacter)
The steps and any description are KEGG's general ones. This genome's genes are matched to them by orthology.
Class: Metabolism > Carbohydrate metabolism

[Reactions]
* UDP-alpha-D-galactose <=> UDP-glucose. UDP-glucose <=> UDP-alpha-D-galactose (R00291, EC 5.1.3.2). Catalysed by UDP-glucose 4-epimerase: HPELS_01210.
* alpha-D-Glucose <=> alpha-D-Glucose 6-phosphate. ATP + alpha-D-Glucose <=> ADP + alpha-D-Glucose 6-phosphate (R01786, EC 2.7.1.2). Catalysed by glucokinase: glk (HPELS_01165).
* D-Glucose 1-phosphate <=> UDP-glucose. UTP + D-Glucose 1-phosphate <=> Diphosphate + UDP-glucose (R00289, EC 2.7.7.9). Catalysed by UTP--glucose-1-phosphate uridylyltransferase: HPELS_03305.
* D-Glucose 1-phosphate <=> alpha-D-Glucose 6-phosphate (R00959, EC 5.4.2.2). Catalysed by phosphomannomutase / phosphoglucomutase: HPELS_06625.
